. (ModelSEED/MicrobiomeNotebooks): genome-scale metabolic model of Blautia hydrogenotrophica DSM 10507
File Blautia-hydrogenotrophica-DSM-10507-MAF-2 in the GitHub repository ModelSEED/MicrobiomeNotebooks.

The model has 1217 reactions, 1138 metabolites and 989 genes. Metabolites by compartment: cytosol 1028, extracellular 110.
The model file names no subsystems; reactions are grouped by the subsystem or pathway that their identifiers have in BiGG, VMH, KEGG or MetaCyc, so a group may be only a fragment of its pathway.

Subsystems (reactions, genes):
- Reactions with no subsystem: 250, 216
- Transport: 117, 191
- Exchange and demand reactions: 113, 0
- Purine metabolism: 63, 45
- Pyrimidine metabolism: 55, 40
- Porphyrin and chlorophyll metabolism: 36, 25
- Fatty acid biosynthesis: 33, 11
- Cysteine and methionine metabolism: 27, 32
- Arginine and proline metabolism: 27, 29
- Glycine, serine and threonine metabolism: 26, 59
- Phenylalanine, tyrosine and tryptophan biosynthesis: 21, 22
- Glycolysis / Gluconeogenesis: 19, 58
- Galactose metabolism: 19, 19
- Lysine biosynthesis: 19, 19
- Methane metabolism: 17, 15
- Nicotinate and nicotinamide metabolism: 17, 11
- Pentose phosphate pathway: 17, 29
- Pentose and glucuronate interconversions: 16, 23
- Amino sugar and nucleotide sugar metabolism: 16, 19
- Alanine, aspartate and glutamate metabolism: 16, 47
- Folate biosynthesis: 15, 12
- Pantothenate and CoA biosynthesis: 13, 11
- Terpenoid backbone biosynthesis: 13, 9
- Valine, leucine and isoleucine biosynthesis: 13, 10
- Histidine metabolism: 11, 15
- One carbon pool by folate: 11, 12
- Citrate cycle (TCA cycle): 10, 28
- Pyruvate metabolism: 10, 10
- Fructose and mannose metabolism: 9, 17
- Glycerophospholipid metabolism: 9, 4
- Starch and sucrose metabolism: 8, 8
- Propanoate metabolism: 8, 29
- Peptidoglycan biosynthesis: 7, 6
- Vitamin B6 metabolism: 7, 7
- Glyoxylate and dicarboxylate metabolism: 7, 11
- Thiamine metabolism: 7, 6
- biotin biosynthesis I: 7, 4
- Streptomycin biosynthesis: 6, 6
- Nitrogen metabolism: 6, 3
- Riboflavin metabolism: 6, 1
- methanofuran biosynthesis: 6, 0
- Valine, leucine and isoleucine degradation: 5, 4
- Butanoate metabolism: 5, 17
- Lysine degradation: 4, 4
- Glycerolipid metabolism: 4, 24
- beta-Alanine metabolism: 4, 2
- archaetidylserine and archaetidylethanolamine biosynthesis: 4, 0
- Phenylalanine metabolism: 3, 33
- Lipopolysaccharide biosynthesis: 3, 4
- Glutathione metabolism: 3, 5
- D-Glutamine and D-glutamate metabolism: 3, 4
- molybdenum cofactor biosynthesis: 3, 4
- Tyrosine metabolism: 2, 1
- Taurine and hypotaurine metabolism: 2, 2
- Phosphonate and phosphinate metabolism: 2, 2
- Carbon fixation in photosynthetic organisms: 2, 12
- Lipoic acid metabolism: 2, 2
- Biotin metabolism: 2, 1
- adenosylcobalamin biosynthesis II (aerobic): 2, 2
- D-Alanine metabolism: 2, 6
- reductive acetyl coenzyme A pathway I (homoacetogenic bacteria): 2, 6
- coenzyme M biosynthesis I: 2, 0
- archaetidylinositol biosynthesis: 2, 0
- S-adenosyl-L-methionine cycle I: 1, 1
- superpathway of (Kdo)2-lipid A biosynthesis: 1, 1
- (aminomethyl)phosphonate degradation: 1, 1
- D-arabinose degradation II: 1, 1
- 2-deoxy-D-glucose 6-phosphate degradation: 1, 1
- poly(ribitol phosphate) wall teichoic acid biosynthesis I (B. subtilis): 1, 1
- Steroid hormone biosynthesis: 1, 1
- L-lysine biosynthesis I: 1, 7
- superpathway of chorismate metabolism: 1, 1
- Ubiquinone and other terpenoid-quinone biosynthesis: 1, 17
- rubber biosynthesis: 1, 1
- glycerol degradation V: 1, 4
- heterolactic fermentation: 1, 1
- superpathway of methylglyoxal degradation: 1, 1
- aerobic respiration I (cytochrome c): 1, 2
- acetoin degradation: 1, 1
- ophiobolin F biosynthesis: 1, 1
- Sulfur metabolism: 1, 3
- Benzoate degradation: 1, 1
- 9-decynoate biosynthesis: 1, 2
- sedoheptulose bisphosphate bypass: 1, 6
- enterobacterial common antigen biosynthesis: 1, 1
- lactate biosynthesis (archaea): 1, 2
- pyruvate fermentation to acetate and lactate I: 1, 4
- superpathway of branched chain amino acid biosynthesis: 1, 1
- bis(tungstenpterin) cofactor biosynthesis: 1, 2
- ATP biosynthesis: 1, 8
- prenylated FMNH2 biosynthesis: 1, 1
- L-lysine degradation V: 1, 2
- methylerythritol phosphate pathway I: 1, 2
- superpathway of fucose and rhamnose degradation: 1, 1
- Entner-Doudoroff pathway III (semi-phosphorylative): 1, 2
- thioredoxin pathway: 1, 3
- thiazole biosynthesis I (facultative anaerobic bacteria): 1, 1
- glycogen degradation I: 1, 2
- thiazole component of thiamine diphosphate biosynthesis I: 1, 2
- tetrahydromethanopterin biosynthesis: 1, 1
- phosphopantothenate biosynthesis III (archaebacteria): 1, 2
- Tryptophan metabolism: 1, 0
- aminopropanol phosphate biosynthesis II: 1, 0
- L-lysine degradation VII: 1, 0

Biomass reaction GramNegativeBiomass: 0.0332 DNA + 0.6256 Protein + 0.2202 mRNA + 0.00548423 CoM + 0.00548423 5-O-({[(2S)-1-{[(1S)-1-carboxylato-4-{[(1S)-1-carboxylato-4-{[(1S)-1,3-dicarboxylatopropyl]amino}-4-oxobutyl]amino}-4-oxobutyl]amino}-1-oxopropan-2-yl]oxy}phosphinato)-1-deoxy-1-(8-hydroxy-2,4-dioxo-2H-pyrimido[4,5-b]quinolin-3-id-10(4H)-yl)-D-ribitol + 0.00548423 Calomide + 0.00548423 HTP + 0.00548423 Tetrahydrofolate + 0.00548423 Acetyl-CoA + 0.00548423 CoA + 0.00548423 NAD + 0.00548423 NADH + 0.00548423 NADP + 0.00548423 NADPH + 0.00548423 Succinyl-CoA + 0.00548423 methanofuran b + 0.00548423 Putrescine + 0.00548423 Spermidine + 0.00548423 ACP + 0.0106068 2,3-bis-O-geranylgeranyl-sn-glycero-1-phosphoethanolamine + 0.0106068 (2S)-2,3-bis{[(3R,7R,11R)-3,7,11,15-tetramethylhexadecyl]oxy}propyl (1S,2R,3S,4S,5R,6R)-2,3,4,6-tetrahydroxy-5-(phosphonatooxy)cyclohexyl phosphate + 0.0106068 2,3-O-diphytanyl-sn-glycero-1-phospho-myo-inositol + 0.0106068 2,3-O-phytanyl-sn-glycero-1-phosphoethanolamine + 0.0106068 (2S,8S,12E,16E,20E)-2-azaniumyl-13,17,21,25-tetramethyl-5-oxido-8-{[(2E,6E,10E)-3,7,11,15-tetramethylhexadeca-2,6,10,14-tetraen-1-yl]oxy}-4,6,10-trioxa-5-phosphahexacosa-12,16,20,24-tetraen-1-oate 5-oxide + 0.0106068 (2S,8S,13R,17R,21R)-2-azaniumyl-13,17,21,25-tetramethyl-5-oxido-8-{[(3R,7R,11R)-3,7,11,15-tetramethylhexadecyl]oxy}-4,6,10-trioxa-5-phosphahexacosan-1-oate 5-oxide + 0.00432681 UDP-glucose + 0.00432681 UDP-galactose + 0.00432681 UDP-N-acetyl-D-galactosamine + 0.00432681 UDPglucuronate + 40 ATP + 40 H2O => 0.00548423 Dimethylbenzimidazole + 0.00548423 Cobinamide + 39.9945 ADP + 0.00548423 apo-ACP + 39.9945 Phosphate + 40 H+ + Biomass